A KEGG organism pathway
Organism: Arthrobacter caoxuetaonis (Prokaryotes > Bacteria > Actinomycetota > Arthrobacter)
Genes are placed on KEGG's reference pathway by orthology. The organism may not use every step.

## Reaction sequence 1
Step 1: Pyruvate => (S)-2-Acetolactate. (S)-2-Acetolactate + CO2 <=> 2 Pyruvate (R00226, EC 2.2.1.6). Catalysed by acetolactate synthase I/II/III large subunit: NF551_03070, NF551_03125, NF551_10675; acetolactate synthase I/III small subunit: ilvN (NF551_10670).
Step 2: (S)-2-Acetolactate <=> 3-Hydroxy-3-methyl-2-oxobutanoic acid (R05071, EC 1.1.1.86). Catalysed by ketol-acid reductoisomerase: ilvC (NF551_10665).
Step 3: 3-Hydroxy-3-methyl-2-oxobutanoic acid => (R)-2,3-Dihydroxy-3-methylbutanoate. (R)-2,3-Dihydroxy-3-methylbutanoate + NADP+ <=> 3-Hydroxy-3-methyl-2-oxobutanoic acid + NADPH + H+ (R04440, EC 1.1.1.86). Catalysed by ketol-acid reductoisomerase: ilvC.
Alternative to steps 2-3: (S)-2-Acetolactate => (R)-2,3-Dihydroxy-3-methylbutanoate. (R)-2,3-Dihydroxy-3-methylbutanoate + NADP+ <=> (S)-2-Acetolactate + NADPH + H+ (R04439, EC 1.1.1.86). Catalysed by ketol-acid reductoisomerase: ilvC.
Step 4: (R)-2,3-Dihydroxy-3-methylbutanoate => 3-Methyl-2-oxobutanoic acid. (R)-2,3-Dihydroxy-3-methylbutanoate <=> 3-Methyl-2-oxobutanoic acid + H2O (R04441, EC 4.2.1.9). Catalysed by dihydroxy-acid dehydratase: ilvD (NF551_10680).
Step 5: 3-Methyl-2-oxobutanoic acid <=> L-Valine. L-Valine + 2-Oxoglutarate <=> 3-Methyl-2-oxobutanoic acid + L-Glutamate (R01214, EC 2.6.1.42). Catalysed by branched-chain amino acid aminotransferase: NF551_10605.
Step 6: New starting compound: 2-Oxobutanoate => (S)-2-Aceto-2-hydroxybutanoate. Pyruvate + 2-Oxobutanoate <=> (S)-2-Aceto-2-hydroxybutanoate + CO2 (R08648, EC 2.2.1.6). Catalysed by acetolactate synthase I/II/III large subunit: NF551_03070, NF551_03125, NF551_10675; acetolactate synthase I/III small subunit: ilvN.
Step 7: (S)-2-Aceto-2-hydroxybutanoate <=> (R)-3-Hydroxy-3-methyl-2-oxopentanoate (R05069, EC 1.1.1.86). Catalysed by ketol-acid reductoisomerase: ilvC.
Step 8: (R)-3-Hydroxy-3-methyl-2-oxopentanoate => (R)-2,3-Dihydroxy-3-methylpentanoate. (R)-2,3-Dihydroxy-3-methylpentanoate + NADP+ <=> (R)-3-Hydroxy-3-methyl-2-oxopentanoate + NADPH + H+ (R05068, EC 1.1.1.86). Catalysed by ketol-acid reductoisomerase: ilvC.
Step 9: (R)-2,3-Dihydroxy-3-methylpentanoate => (S)-3-Methyl-2-oxopentanoic acid. (R)-2,3-Dihydroxy-3-methylpentanoate <=> (S)-3-Methyl-2-oxopentanoic acid + H2O (R05070, EC 4.2.1.9). Catalysed by dihydroxy-acid dehydratase: ilvD.
Step 10: (S)-3-Methyl-2-oxopentanoic acid <=> L-Isoleucine. L-Isoleucine + 2-Oxoglutarate <=> (S)-3-Methyl-2-oxopentanoic acid + L-Glutamate (R02199, EC 2.6.1.42). Catalysed by branched-chain amino acid aminotransferase: NF551_10605.

## Reaction sequence 2
Step 1: Oxaloacetate + Acetyl-CoA => Citrate. Citrate + CoA <=> Acetyl-CoA + H2O + Oxaloacetate (R00351, EC 2.3.3.1, 2.3.3.5). Catalysed by citrate synthase: NF551_12170; 2-methylcitrate synthase: NF551_06430.
Step 2: Citrate => Isocitrate. Citrate <=> cis-Aconitate + H2O (R01325, EC 4.2.1.3). Catalysed by aconitate hydratase A / 2-methylisocitrate dehydratase: NF551_07160. Then: Isocitrate <=> cis-Aconitate + H2O (R01900, EC 4.2.1.3). Catalysed by aconitate hydratase A / 2-methylisocitrate dehydratase: NF551_07160. Alternatively: Citrate <=> Isocitrate (R01324, EC 4.2.1.3). Catalysed by aconitate hydratase A / 2-methylisocitrate dehydratase: NF551_07160.
Step 3: Isocitrate => 2-Oxoglutarate. Isocitrate + NADP+ <=> Oxalosuccinate + NADPH + H+ (R01899, EC 1.1.1.42). Catalysed by isocitrate dehydrogenase: NF551_04340. Then: Oxalosuccinate <=> 2-Oxoglutarate + CO2 (R00268, EC 1.1.1.42). Catalysed by isocitrate dehydrogenase: NF551_04340. Alternatively: Isocitrate + NADP+ <=> 2-Oxoglutarate + CO2 + NADPH + H+ (R00267, EC 1.1.1.42). Catalysed by isocitrate dehydrogenase: NF551_04340.

## Reaction sequence 3
Step 1: L-Glutamate => N-Acetyl-L-glutamate. Acetyl-CoA + L-Glutamate <=> CoA + N-Acetyl-L-glutamate (R00259, EC 2.3.1.1). Catalysed by amino-acid N-acetyltransferase: NF551_00525; glutamate N-acetyltransferase / amino-acid N-acetyltransferase: argJ (NF551_06255).
Step 2: N-Acetyl-L-glutamate => N-Acetyl-L-glutamate 5-phosphate. ATP + N-Acetyl-L-glutamate <=> ADP + N-Acetyl-L-glutamate 5-phosphate (R02649, EC 2.7.2.8). Catalysed by acetylglutamate kinase: argB (NF551_06260).
Step 3: N-Acetyl-L-glutamate 5-phosphate => N-Acetyl-L-glutamate 5-semialdehyde. N-Acetyl-L-glutamate 5-semialdehyde + Orthophosphate + NADP+ <=> N-Acetyl-L-glutamate 5-phosphate + NADPH + H+ (R03443, EC 1.2.1.38). Catalysed by N-acetyl-gamma-glutamyl-phosphate reductase: argC (NF551_06250).
Step 4: N-Acetyl-L-glutamate 5-semialdehyde => N-Acetylornithine. N-Acetylornithine + 2-Oxoglutarate <=> N-Acetyl-L-glutamate 5-semialdehyde + L-Glutamate (R02283, EC 2.6.1.11). Catalysed by acetylornithine/N-succinyldiaminopimelate aminotransferase: NF551_06265.
Step 5: N-Acetylornithine => L-Ornithine. N-Acetylornithine + L-Glutamate <=> L-Ornithine + N-Acetyl-L-glutamate (R02282, EC 2.3.1.35). Catalysed by glutamate N-acetyltransferase / amino-acid N-acetyltransferase: argJ.

## Reaction sequence 4
Step 1: 3-Methyl-2-oxobutanoic acid + Acetyl-CoA => alpha-Isopropylmalate. alpha-Isopropylmalate + CoA <=> Acetyl-CoA + 3-Methyl-2-oxobutanoic acid + H2O (R01213, EC 2.3.3.13). Catalysed by 2-isopropylmalate synthase: leuA (NF551_08910).
Step 2: alpha-Isopropylmalate => (2R,3S)-3-Isopropylmalate. alpha-Isopropylmalate <=> 2-Isopropylmaleate + H2O (R03968, EC 4.2.1.33). Catalysed by 3-isopropylmalate/(R)-2-methylmalate dehydratase large subunit: leuC (NF551_10520); 3-isopropylmalate/(R)-2-methylmalate dehydratase small subunit: leuD (NF551_10515). Then: (2R,3S)-3-Isopropylmalate <=> 2-Isopropylmaleate + H2O (R04001, EC 4.2.1.33). Catalysed by 3-isopropylmalate/(R)-2-methylmalate dehydratase large subunit: leuC; 3-isopropylmalate/(R)-2-methylmalate dehydratase small subunit: leuD.
Step 3: (2R,3S)-3-Isopropylmalate => 4-Methyl-2-oxopentanoate. (2R,3S)-3-Isopropylmalate + NAD+ <=> (2S)-2-Isopropyl-3-oxosuccinate + NADH + H+ (R04426, EC 1.1.1.85). Catalysed by 3-isopropylmalate dehydrogenase: NF551_10610. Then: 4-Methyl-2-oxopentanoate + CO2 <=> (2S)-2-Isopropyl-3-oxosuccinate (R01652). Non-enzymatic.

## Reaction sequence 5 (genes listed for only part of it)
Step 1: Pyruvate => (R)-2-Methylmalate. Reaction R07399. No gene is listed for this step.
Step 2: (R)-2-Methylmalate => 2-Methylmaleate. (R)-2-Methylmalate <=> 2-Methylmaleate + H2O (R03896, EC 4.2.1.35). Catalysed by 3-isopropylmalate/(R)-2-methylmalate dehydratase large subunit: leuC; 3-isopropylmalate/(R)-2-methylmalate dehydratase small subunit: leuD.
Step 3: 2-Methylmaleate => D-erythro-3-Methylmalate. 2-Methylmaleate + H2O <=> D-erythro-3-Methylmalate (R03898, EC 4.2.1.35). Catalysed by 3-isopropylmalate/(R)-2-methylmalate dehydratase large subunit: leuC; 3-isopropylmalate/(R)-2-methylmalate dehydratase small subunit: leuD.
Step 4: D-erythro-3-Methylmalate => 2-Oxobutanoate. 2-Oxobutanoate + CO2 + NADH + H+ <=> D-erythro-3-Methylmalate + NAD+ (R00994, EC 1.1.1.85). Catalysed by 3-isopropylmalate dehydrogenase: NF551_10610.

## Further reactions
L-Aspartate => 4-Phospho-L-aspartate. ATP + L-Aspartate <=> ADP + 4-Phospho-L-aspartate (R00480, EC 2.7.2.4). Catalysed by aspartate kinase: NF551_01105.
4-Phospho-L-aspartate => L-Aspartate 4-semialdehyde. L-Aspartate 4-semialdehyde + Orthophosphate + NADP+ <=> 4-Phospho-L-aspartate + NADPH + H+ (R02291, EC 1.2.1.11). Catalysed by aspartate-semialdehyde dehydrogenase: asd (NF551_13045).
2-Oxoglutarate <=> L-Glutamate. L-Alanine + 2-Oxoglutarate <=> Pyruvate + L-Glutamate (R00258, EC 2.6.1.2). Catalysed by alanine-synthesizing transaminase: NF551_07835, NF551_12325.
Links 2-Oxoglutarate + L-Phenylalanine and L-Glutamate + Phenylpyruvate. L-Phenylalanine + 2-Oxoglutarate <=> Phenylpyruvate + L-Glutamate (R00694, EC 2.6.1.1). Catalysed by aspartate aminotransferase: NF551_05920, NF551_12940.
Links 2-Oxoglutarate + L-Tyrosine and L-Glutamate + 3-(4-Hydroxyphenyl)pyruvate. L-Tyrosine + 2-Oxoglutarate <=> 3-(4-Hydroxyphenyl)pyruvate + L-Glutamate (R00734, EC 2.6.1.1). Catalysed by aspartate aminotransferase: NF551_05920, NF551_12940.
2-Oxoglutarate => Succinyl-CoA. 2-Oxoglutarate + CoA + NAD+ <=> Succinyl-CoA + CO2 + NADH + H+ (R08549, EC 1.2.1.105). Catalysed by dihydrolipoyl dehydrogenase: lpdA (NF551_06995), lpdA (NF551_08065); multifunctional 2-oxoglutarate metabolism enzyme: NF551_11320.
2-Oxoadipate => Glutaryl-CoA. 2-Oxoadipate + CoA + NAD+ <=> Glutaryl-CoA + CO2 + NADH + H+ (R01933, EC 1.2.1.-). Catalysed by dihydrolipoyl dehydrogenase: lpdA.
2-Oxoadipate <=> L-2-Aminoadipate. L-2-Aminoadipate + 2-Oxoglutarate <=> 2-Oxoadipate + L-Glutamate (R01939, EC 2.6.1.39). Catalysed by 2-aminoadipate transaminase: NF551_15890.
Pyruvate => Acetyl-CoA. Pyruvate + CoA + NAD+ <=> Acetyl-CoA + CO2 + NADH + H+ (R00209, EC 1.2.1.104). Catalysed by pyruvate dehydrogenase E1 component: aceE (NF551_10165), aceE (NF551_14600); dihydrolipoyl dehydrogenase: lpdA; pyruvate dehydrogenase E2 component (dihydrolipoyllysine-residue acetyltransferase): sucB (NF551_06990).
3-Methyl-2-oxobutanoic acid => 2-Methylpropanoyl-CoA. 3-Methyl-2-oxobutanoic acid + CoA + NAD+ <=> 2-Methylpropanoyl-CoA + CO2 + NADH + H+ (R01210, EC 1.2.1.25). Catalysed by 2-oxoisovalerate dehydrogenase E1 component subunit alpha: pdhA (NF551_05765), NF551_10900, pdhA (NF551_13465), pdhA (NF551_15910); 2-oxoisovalerate dehydrogenase E1 component subunit beta: NF551_05770, NF551_10905, NF551_13460, NF551_15905; dihydrolipoyl dehydrogenase: lpdA; 2-oxoisovalerate dehydrogenase E2 component (dihydrolipoyl transacylase): NF551_05775, NF551_13455, NF551_15900.
2-Oxobutanoate <=> (S)-2-Aminobutanoate. (S)-2-Aminobutanoate + 2-Oxoglutarate <=> 2-Oxobutanoate + L-Glutamate (R10991, EC 2.6.1.42). Catalysed by branched-chain amino acid aminotransferase: NF551_10605.
(S)-3-Methyl-2-oxopentanoic acid => (S)-2-Methylbutanoyl-CoA. (S)-3-Methyl-2-oxopentanoic acid + CoA + NAD+ <=> (S)-2-Methylbutanoyl-CoA + CO2 + NADH + H+ (R03171, EC 1.2.1.25). Catalysed by 2-oxoisovalerate dehydrogenase E1 component subunit alpha: pdhA, NF551_10900; 2-oxoisovalerate dehydrogenase E1 component subunit beta: NF551_05770, NF551_10905, NF551_13460, NF551_15905; dihydrolipoyl dehydrogenase: lpdA; 2-oxoisovalerate dehydrogenase E2 component (dihydrolipoyl transacylase): NF551_05775, NF551_13455, NF551_15900.
Oxaloacetate <=> L-Aspartate. L-Aspartate + 2-Oxoglutarate <=> Oxaloacetate + L-Glutamate (R00355, EC 2.6.1.1). Catalysed by aspartate aminotransferase: NF551_05920, NF551_12940.
alpha-Isopropylmalate => (2R,3S)-3-Isopropylmalate. (2R,3S)-3-Isopropylmalate <=> alpha-Isopropylmalate (R10170, EC 4.2.1.33). Catalysed by 3-isopropylmalate/(R)-2-methylmalate dehydratase large subunit: leuC; 3-isopropylmalate/(R)-2-methylmalate dehydratase small subunit: leuD.
(2R,3S)-3-Isopropylmalate => 4-Methyl-2-oxopentanoate. (2R,3S)-3-Isopropylmalate + NAD+ <=> 4-Methyl-2-oxopentanoate + CO2 + NADH + H+ (R10052, EC 1.1.1.85). Catalysed by 3-isopropylmalate dehydrogenase: NF551_10610.
4-Methyl-2-oxopentanoate <=> L-Leucine. L-Leucine + 2-Oxoglutarate <=> 4-Methyl-2-oxopentanoate + L-Glutamate (R01090, EC 2.6.1.42). Catalysed by branched-chain amino acid aminotransferase: NF551_10605.
4-Methyl-2-oxopentanoate => 3-Methylbutanoyl-CoA. 4-Methyl-2-oxopentanoate + CoA + NAD+ <=> 3-Methylbutanoyl-CoA + CO2 + NADH + H+ (R01651, EC 1.2.1.25). Catalysed by 2-oxoisovalerate dehydrogenase E1 component subunit alpha: pdhA, NF551_10900; 2-oxoisovalerate dehydrogenase E1 component subunit beta: NF551_05770, NF551_10905, NF551_13460, NF551_15905; dihydrolipoyl dehydrogenase: lpdA; 2-oxoisovalerate dehydrogenase E2 component (dihydrolipoyl transacylase): NF551_05775, NF551_13455, NF551_15900.
L-Alanine <=> Pyruvate. L-Alanine + Glyoxylate <=> Pyruvate + Glycine (R00369, EC 2.6.1.-). Catalysed by 2-aminoadipate transaminase: NF551_15890.
2-(2'-Methylthio)ethylmalic acid <=> 3-(2'-Methylthio)ethylmalic acid (R08620, EC 4.2.1.170). Catalysed by 3-isopropylmalate/(R)-2-methylmalate dehydratase large subunit: leuC.
Links 2-Oxo-5-methylthiopentanoic acid and Homomethionine. 2-Oxo-5-methylthiopentanoic acid + L-Amino acid <=> Homomethionine + 2-Oxo acid (R08622, EC 2.6.1.-). Catalysed by branched-chain amino acid aminotransferase: NF551_10605.
2-(3'-Methylthio)propylmalic acid <=> 3-(3'-Methylthio)propylmalic acid (R08624, EC 4.2.1.170). Catalysed by 3-isopropylmalate/(R)-2-methylmalate dehydratase large subunit: leuC.
Links 2-Oxo-6-methylthiohexanoic acid and Dihomomethionine. 2-Oxo-6-methylthiohexanoic acid + L-Amino acid <=> Dihomomethionine + 2-Oxo acid (R08626, EC 2.6.1.-). Catalysed by branched-chain amino acid aminotransferase: NF551_10605.
2-(4'-Methylthio)butylmalic acid <=> 3-(4'-Methylthio)butylmalic acid (R08628, EC 4.2.1.170). Catalysed by 3-isopropylmalate/(R)-2-methylmalate dehydratase large subunit: leuC.
2-(5'-Methylthio)pentylmalic acid <=> 3-(5'-Methylthio)pentylmalic acid (R08634, EC 4.2.1.170). Catalysed by 3-isopropylmalate/(R)-2-methylmalate dehydratase large subunit: leuC.
2-(6'-Methylthio)hexylmalic acid <=> 3-(6'-Methylthio)hexylmalic acid (R08641, EC 4.2.1.170). Catalysed by 3-isopropylmalate/(R)-2-methylmalate dehydratase large subunit: leuC.
2-(7'-Methylthio)heptylmalic acid <=> 3-(7'-Methylthio)heptylmalic acid (R08645, EC 4.2.1.170). Catalysed by 3-isopropylmalate/(R)-2-methylmalate dehydratase large subunit: leuC.

Name of this pathway: 2-Oxocarboxylic acid metabolism - Arthrobacter caoxuetaonis
KEGG pathway acao01210
Class: Pathway map

## Modules complete in this genome
Valine/isoleucine biosynthesis, pyruvate => valine / 2-oxobutanoate => isoleucine (M00019)
Ornithine biosynthesis, glutamate => ornithine (M00028)
Citrate cycle, first carbon oxidation, oxaloacetate => 2-oxoglutarate (M00010)
Citrate cycle, second carbon oxidation, 2-oxoglutarate => oxaloacetate (M00011)
Leucine biosynthesis, 2-oxoisovalerate => 2-oxoisocaproate (M00432)
Pyruvate oxidation, pyruvate => acetyl-CoA (M00307)
